hydrogen to fumarate electron transfer in an organism or community that the file does not name
Subsystem of Leptolyngbya_sp.O-77 (paromita98/RECONSTRUCTION-OF-GENOME-SCALE-METABOLIC-MODEL), a genome-scale metabolic model of an organism or community that the file does not name. It holds 6 reactions and 2 genes.

reaction | equation | compartment | EC | gene rule | PMID
rxn08527_c0: fumarate reductase | Fumarate + Menaquinol 8 => Succinate + Menaquinone 8 | cytosol | 1.3.5.1 | NZ_AP017367_1_1812953_1811457 | -
rxn09272_c0: fumarate reductase complex (i.e. FRD, involved in anaerobic respiration, repressed in aerobic respiration) | Succinate + Ubiquinone-8 => Fumarate + Ubiquinol-8 | cytosol | 1.3.5.1 | NZ_AP017367_1_2051382_2053028 | -
rxn08528_c0: fumarate reductase | Fumarate + 2-Demethylmenaquinol 8 => Succinate + 2-Demethylmenaquinone 8 | cytosol | 1.3.5.1 | NZ_AP017367_1_1812953_1811457 | -
rxn09417_c0: Succinic dehydrogenase | Succinate + Ubiquinone-6 => Fumarate + Ubiquinol-6 | cytosol | 1.3.5.1 | NZ_AP017367_1_2051382_2053028 | -
rxn13706_c0: succinate dehydrogenase (menaquinol 7:0 proton) | Fumarate [cytosol] + mql7 [extracellular space] <=> Succinate [cytosol] + Menaquinone 7 [extracellular space] | several | 1.3.5.1 | NZ_AP017367_1_1812953_1811457 | -
rxn13707_c0: succinate dehydrogenase (methylmenaquinol 7: 0proton) | Fumarate [cytosol] + methymenaquinol 7 [extracellular space] => Succinate [cytosol] + methylmenaquinone 7 [extracellular space] | several | 1.3.5.1 | NZ_AP017367_1_1812953_1811457 | -

Genes: NZ_AP017367_1_1812953_1811457, NZ_AP017367_1_2051382_2053028